One subsystem of filtered-Reactions.tbl (DriesClose/Validation-PaRMMoSaHN), a genome-scale metabolic model of an organism or community that the file does not name: 6 reactions and 1 gene.

1. 4-hydroxybenzaldehyde:NAD+ oxidoreductase, EC 1.2.1.28
   H2O + NAD + p-Hydroxybenzaldehyde <=> 2 H+ + NADH + 4-Hydroxybenzoate  (cytosol)

2. Benzaldehyde:NAD+ oxidoreductase, EC 1.2.1.28
   H2O + NAD + Benzaldehyde <=> 2 H+ + NADH + Benzoate  (cytosol)
   Genes: OCPOBL_10960

3. p-Methylbenzaldehyde:NADP+ oxidoreductase, EC 1.2.1.7
   H2O + NADP + p-Tolualdehyde <=> 2 H+ + NADPH + Toluate  (cytosol)
   Genes: OCPOBL_10960

4. rxn03934, EC 1.2.1.7
   H2O + NADP + o-Tolualdehyde <=> 2 H+ + NADPH + o-Toluate  (cytosol)
   Genes: OCPOBL_10960

5. rxn03935, EC 1.2.1.7
   H2O + NADP + m-Tolualdehyde <=> 2 H+ + NADPH + m-toluate  (cytosol)
   Genes: OCPOBL_10960

6. 3-hydroxybenzaldehyde:NAD+ oxidoreductase, EC 1.2.1.28
   H2O + NAD + 3-Hydroxybenzaldehyde <=> 2 H+ + NADH + 3-Hydroxybenzoate  (cytosol)

Subsystem: 1,4-dimethylbenzene degradation to 4-methylbenzoate